Histidine metabolism in Neisseria meningitidis MC58
Subsystem of KBase model GCF_000008805.1, a genome-scale metabolic model of Neisseria meningitidis MC58. It holds 10 reactions and 11 genes.
The model file names no subsystems; reactions are grouped by the subsystem or pathway that their identifiers have in BiGG, VMH, KEGG or MetaCyc, so a group may be only a fragment of its pathway.

1. 5-Amino-2-oxopentanoate:2-oxoglutarate aminotransferase (rxn02320_c0), EC 2.6.1.9
   2-Oxoglutarate + L-histidinol-phosphate <-> L-Glutamate + imidazole acetol-phosphate  (cytosol)
   Genes: NMB1582

2. 1-(5-phospho-D-ribosyl)-ATP:diphosphate phospho-alpha-D-ribosyl-transferase (rxn00789_c0), EC 2.4.2.17
   ATP + PRPP -> PPi + H+ + Phosphoribosyl-ATP  (cytosol)
   Genes: NMB1579 or NMB0814

3. Phosphoribosyl-ATP pyrophosphohydrolase (rxn02834_c0), EC 3.6.1.31
   H2O + Phosphoribosyl-ATP -> PPi + 2 H+ + Phosphoribosyl-AMP  (cytosol)
   Genes: NMB0627 and NMB0603

4. 1-(5-phospho-D-ribosyl)-AMP 1,6-hydrolase (rxn02835_c0), EC 3.5.4.19
   H2O + Phosphoribosyl-AMP <-> phosphoribosylformiminoaicar-phosphate  (cytosol)
   Genes: NMB0627 and NMB0603

5. N-(5'-Phospho-D-ribosylformimino)-5-amino-1- (5''-phospho-D-ribosyl)-4-imidazolecarboxamide ketol-isomerase (rxn03175_c0), EC 5.3.1.16
   H+ + phosphoribosylformiminoaicar-phosphate <-> phosphoribulosylformimino-AICAR-phosphate  (cytosol)
   Genes: NMB0629

6. Imidazole-glycerol-3-phosphate synthase (rxn03135_c0), EC 2.4.2.-, 4.1.3.-, 4.3.2.10
   L-Glutamine + phosphoribulosylformimino-AICAR-phosphate -> L-Glutamate + 2 H+ + D-erythro-imidazol-glycerol-phosphate + AICAR  (cytosol)
   Genes: NMB0630 and NMB0628

7. D-erythro-1-(Imidazol-4-yl)glycerol 3-phosphate hydro-lyase (rxn02473_c0), EC 4.2.1.19
   D-erythro-imidazol-glycerol-phosphate -> H2O + imidazole acetol-phosphate  (cytosol)
   Genes: NMB1583

8. L-Histidinol-phosphate phosphohydrolase (rxn02160_c0), EC 3.1.3.15
   H2O + L-histidinol-phosphate -> Phosphate + L-Histidinol  (cytosol)
   Genes: NMB2033

9. L-Histidinol:NAD+ oxidoreductase (rxn02159_c0), EC 1.1.1.23
   NAD + L-Histidinol <-> NADH + H+ + L-Histidinal  (cytosol)
   Genes: NMB1581

10. L-Histidinal:NAD+ oxidoreductase (rxn00863_c0), EC 1.1.1.23
   H2O + NAD + L-Histidinal -> NADH + 2 H+ + L-Histidine  (cytosol)
   Genes: NMB1581

Genes: NMB1582, NMB1579, NMB0814, NMB2033, NMB1581, NMB0627, NMB0603, NMB0629, NMB0630, NMB0628, NMB1583